UDP-N-acetylmuramoyl-pentapeptide biosynthesis II (lysine-containing) in Phycisphaera mikurensis
Subsystem of Phycisphaera-mikurensis (paromita98/RECONSTRUCTION-OF-GENOME-SCALE-METABOLIC-MODEL), a genome-scale metabolic model of Phycisphaera mikurensis. It holds 10 reactions and 2 genes.

1. glutamate racemase, EC 5.1.1.3
   L-Glutamate <=> D-Glutamate  (cytosol)

2. UDP-N-acetylmuramoyl-L-alanine:D-glutamate ligase(ADP-forming), EC 6.3.2.9
   ATP + D-Glutamate + UDP-N-acetylmuramoyl-L-alanine => H+ + ADP + Phosphate + UDP-N-acetylmuramoyl-L-alanyl-D-glutamate  (cytosol)

3. UDP-N-acetylmuramoyl-L-alanyl-D-glutamate:L-lysine gamma-ligase (ADP-forming), EC 6.3.2.7
   ATP + L-Lysine + UDP-N-acetylmuramoyl-L-alanyl-D-glutamate => H+ + ADP + Phosphate + UDP-N-acetylmuramoyl-L-alanyl-D-glutamyl-L-lysine  (cytosol)

4. UDP-N-acetylmuramoyl-L-alanyl-D-glutamyl-L-lysine:alanyl-D-alanine ligase (ADP-forming), EC 6.3.2.10
   ATP + Ala-Ala + UDP-N-acetylmuramoyl-L-alanyl-D-glutamyl-L-lysine => H+ + ADP + Phosphate + UDP-N-acetylmuramoyl-L-alanyl-D-glutamyl-L-lysyl-D-alanyl-D-alanine  (cytosol)

5. Phosphoenolpyruvate:UDP-N-acetyl-D-glucosamine 1-carboxyvinyl-transferase, EC 2.5.1.7
   Phosphoenolpyruvate + UDP-N-acetylglucosamine => Phosphate + UDP-N-acetylglucosamine enolpyruvate  (cytosol)
   Genes: NC_017080_1_3376801_3378117

6. UDP-N-acetylmuramate:NADP+ oxidoreductase, EC 1.3.1.98, 1.1.1.158
   H+ + NADH + UDP-N-acetylglucosamine enolpyruvate => NAD + UDP-MurNAc  (cytosol)

7. UDP-N-acetylmuramate:L-alanine ligase (ADP-forming), EC 6.3.2.8
   ATP + L-Alanine + UDP-MurNAc => H+ + ADP + Phosphate + UDP-N-acetylmuramoyl-L-alanine  (cytosol)
   Genes: NC_017080_1_2847522_2848946

8. UDP-N-acetylmuramate:NADP+ oxidoreductase, EC 1.3.1.98, 1.1.1.158
   H+ + NADPH + UDP-N-acetylglucosamine enolpyruvate => NADP + UDP-MurNAc  (cytosol)

9. D-AlanineD-Alanine ligase (ADP-forming), EC 6.3.2.4
   ATP + 2 D-Alanine => H+ + ADP + Phosphate + Ala-Ala  (cytosol)

10. UDP-N-acetylmuramoyl-L-alanyl-D-glutamyl-meso-2,6-diaminoheptanedioate:D-alanyl-D-alanine ligase(ADP-forming), EC 6.3.2.10
   ATP + Ala-Ala + UDP-N-acetylmuramoyl-L-alanyl-D-gamma-glutamyl-meso-2-6-diaminopimelate => H+ + ADP + Phosphate + UDP-N-acetylmuramoyl-L-alanyl-D-glutamyl-6-carboxy-L-lysyl-D-alanyl- D-alanine  (cytosol)